Benzoate degradation - Selenomonas sp. TAMA-11512
KEGG pathway selm00362
Organism: Selenomonas sp. TAMA-11512 (Prokaryotes > Bacteria > other Bacillota > Selenomonas)
The steps and any description are KEGG's general ones. This genome's genes are matched to them by orthology.
Only part of this genome's gene assignments is listed here.
Class: Metabolism > Xenobiotics biodegradation and metabolism

Reactions:
  3-Carboxy-cis,cis-muconate => 2-Carboxy-2,5-dihydro-5-oxofuran-2-acetate. 2-Carboxy-2,5-dihydro-5-oxofuran-2-acetate <=> 3-Carboxy-cis,cis-muconate (R03307, EC 5.5.1.2). Catalysed by 3-carboxy-cis,cis-muconate cycloisomerase: pcaB_1 (TAMA11512_24300), pcaB_2 (TAMA11512_24420).
  2-Carboxy-2,5-dihydro-5-oxofuran-2-acetate <=> 2-Oxo-2,3-dihydrofuran-5-acetate. 2-Carboxy-2,5-dihydro-5-oxofuran-2-acetate <=> 2-Oxo-2,3-dihydrofuran-5-acetate + CO2 (R03470, EC 4.1.1.44). Catalysed by 4-carboxymuconolactone decarboxylase: TAMA11512_05540, TAMA11512_24520.
  Acetoacetyl-CoA => Acetyl-CoA. 2 Acetyl-CoA <=> CoA + Acetoacetyl-CoA (R00238, EC 2.3.1.9). Catalysed by acetyl-CoA C-acetyltransferase: TAMA11512_15870.
  Glutaconyl-1-CoA => Crotonoyl-CoA. Glutaconyl-1-CoA <=> Crotonoyl-CoA + CO2 (R03028, EC 1.3.8.6, 7.2.4.5). Catalysed by carboxybiotin decarboxylase: TAMA11512_07970; glutaconyl-CoA/methylmalonyl-CoA decarboxylase subunit gamma: TAMA11512_20930; glutaconyl-CoA/methylmalonyl-CoA decarboxylase subunit delta: TAMA11512_07960.
